Starch and sucrose metabolism in Chlamydia psittaci 08DC60
Subsystem of Path2Models BMID000000142238, a genome-scale metabolic model of Chlamydia psittaci 08DC60. It holds 8 reactions and 7 genes.
The model assigns no subsystems; reactions are grouped by the KEGG pathway of their KEGG reaction, so a group may be only a fragment of its pathway. Arrows are two-way because the pipeline did not curate directions.

- beta-D-fructofuranose 6-phosphate(2-) <-> alpha-D-glucose 6-phosphate(2-) in the intracellular. alpha-D-Glucose 6-phosphate ketol-isomerase (EC 5.3.1.9), encoded by CPS0D_0796.
- H(+) + ATP + alpha-D-glucose 1-phosphate(2-) <-> diphosphate(3-) + ADP-D-glucose in the intracellular. ATP:alpha-D-glucose-1-phosphate adenylyltransferase (EC 2.7.7.27), encoded by CPS0D_0150.
- linear maltodextrin + ADP <-> ADP-D-glucose + linear maltodextrin in the intracellular. ADP-glucose:1,4-alpha-D-glucan 4-alpha-D-glucosyltransferase (EC 2.4.1.21), encoded by CPS0D_0888.
- linear maltodextrin <-> starch in the intracellular. 1,4-alpha-D-Glucan:1,4-alpha-D-glucan 6-alpha-D-(1,4-alpha-D-glucano)-transferase (EC 2.4.1.18), encoded by CPS0D_0299.
- linear maltodextrin + alpha-D-glucose 1-phosphate(2-) <-> starch + phosphate in the intracellular. 1,4-alpha-D-Glucan:orthophosphate alpha-D-glucosyltransferase (EC 2.4.1.1), encoded by CPS0D_0521.
- alpha,alpha-trehalose <-> starch in the intracellular. R09995, encoded by CPS0D_0448.
- maltose <-> D-glucopyranose + linear maltodextrin in the intracellular. 1,4-alpha-D-Glucan:1,4-alpha-D-glucan 4-alpha-D-glycosyltransferase (EC 2.4.1.25), encoded by CPS0D_0501.
- maltose + H2O <-> 2 alpha-D-glucose in the intracellular. maltose glucohydrolase (EC 3.2.1.20), encoded by CPS0D_0501.

Genes: CPS0D_0796, CPS0D_0150, CPS0D_0299, CPS0D_0521, CPS0D_0501, CPS0D_0888, CPS0D_0448